Biosynthesis of nucleotide sugars - Salegentibacter sp. T436
KEGG pathway salt01250
Organism: Salegentibacter sp. T436 (Prokaryotes > Bacteria > Bacteroidota > Salegentibacter)
The steps and any description are KEGG's general ones. This genome's genes are matched to them by orthology.
Only part of this genome's gene assignments is listed here.
Class: Pathway map

[UDP-ManNAc3NAcA biosynthesis, UDP-GlcNAc => UDP-ManNAc3NAcA (module M01035, complete in this genome)]
1) UDP-N-acetyl-alpha-D-glucosamine => UDP-N-acetyl-2-amino-2-deoxy-D-glucuronate. UDP-N-acetyl-alpha-D-glucosamine + 2 NAD+ + H2O <=> UDP-N-acetyl-2-amino-2-deoxy-D-glucuronate + 2 NADH + 2 H+ (R00421, EC 1.1.1.136). Catalysed by UDP-N-acetyl-D-glucosamine/UDP-N-acetyl-D-galactosamine dehydrogenase: AO058_10630.
2) UDP-N-acetyl-2-amino-2-deoxy-D-glucuronate => UDP-2-acetamido-2-deoxy-alpha-D-ribo-hex-3-uluronate. UDP-N-acetyl-2-amino-2-deoxy-D-glucuronate + NAD+ <=> UDP-2-acetamido-2-deoxy-alpha-D-ribo-hex-3-uluronate + NADH + H+ (R10140, EC 1.1.1.335). Catalysed by UDP-N-acetyl-2-amino-2-deoxyglucuronate dehydrogenase: AO058_00385.
3) UDP-2-acetamido-2-deoxy-alpha-D-ribo-hex-3-uluronate => UDP-2-acetamido-3-amino-2,3-dideoxy-alpha-D-glucuronate. UDP-2-acetamido-2-deoxy-alpha-D-ribo-hex-3-uluronate + L-Glutamate <=> UDP-2-acetamido-3-amino-2,3-dideoxy-alpha-D-glucuronate + 2-Oxoglutarate (R10141, EC 2.6.1.98). Catalysed by UDP-2-acetamido-2-deoxy-ribo-hexuluronate aminotransferase: AO058_00390, AO058_01140.
4) UDP-2-acetamido-3-amino-2,3-dideoxy-alpha-D-glucuronate => UDP-2,3-diacetamido-2,3-dideoxy-alpha-D-glucuronate. Acetyl-CoA + UDP-2-acetamido-3-amino-2,3-dideoxy-alpha-D-glucuronate <=> CoA + UDP-2,3-diacetamido-2,3-dideoxy-alpha-D-glucuronate (R10100, EC 2.3.1.201). Catalysed by UDP-2-acetamido-3-amino-2,3-dideoxy-glucuronate N-acetyltransferase: AO058_00395.
5) UDP-2,3-diacetamido-2,3-dideoxy-alpha-D-glucuronate <=> UDP-2,3-diacetamido-2,3-dideoxy-alpha-D-mannuronate (R09600, EC 5.1.3.23). Catalysed by UDP-GlcNAc3NAcA epimerase: AO058_00370.

[CMP-KDO biosynthesis, ribulose-5P => CMP-KDO (module M00063, complete in this genome)]
1) D-Ribulose 5-phosphate => D-Arabinose 5-phosphate. D-Arabinose 5-phosphate <=> D-Ribulose 5-phosphate (R01530, EC 5.3.1.13). Catalysed by arabinose-5-phosphate isomerase: AO058_08030.
2) D-Arabinose 5-phosphate => 3-Deoxy-D-manno-octulosonate 8-phosphate. 3-Deoxy-D-manno-octulosonate 8-phosphate + Orthophosphate <=> Phosphoenolpyruvate + D-Arabinose 5-phosphate + H2O (R03254, EC 2.5.1.55). Catalysed by 2-dehydro-3-deoxyphosphooctonate aldolase (KDO 8-P synthase): AO058_16975.
3) 3-Deoxy-D-manno-octulosonate 8-phosphate => 3-Deoxy-D-manno-octulosonate. 3-Deoxy-D-manno-octulosonate 8-phosphate + H2O <=> 3-Deoxy-D-manno-octulosonate + Orthophosphate (R03350, EC 3.1.3.45). Catalysed by 3-deoxy-D-manno-octulosonate 8-phosphate phosphatase (KDO 8-P phosphatase): AO058_11655.
4) 3-Deoxy-D-manno-octulosonate => CMP-3-deoxy-D-manno-octulosonate. CTP + 3-Deoxy-D-manno-octulosonate <=> Diphosphate + CMP-3-deoxy-D-manno-octulosonate (R03351, EC 2.7.7.38). Catalysed by 3-deoxy-manno-octulosonate cytidylyltransferase (CMP-KDO synthetase): AO058_14280.

[dTDP-L-Rha biosynthesis, Glc-1P => dTDP-L-Rha (module M00793, complete in this genome)]
1) D-Glucose 1-phosphate => dTDP-glucose. dTTP + D-Glucose 1-phosphate <=> Diphosphate + dTDP-glucose (R02328, EC 2.7.7.24). Catalysed by glucose-1-phosphate thymidylyltransferase: AO058_04705, AO058_10590, AO058_10650.
2) dTDP-glucose => dTDP-4-oxo-6-deoxy-D-glucose. dTDP-glucose <=> dTDP-4-oxo-6-deoxy-D-glucose + H2O (R06513, EC 4.2.1.46). Catalysed by dTDP-glucose 4,6-dehydratase: AO058_04005, AO058_10585, AO058_10645.
3) dTDP-4-oxo-6-deoxy-D-glucose <=> dTDP-4-dehydro-beta-L-rhamnose (R06514, EC 5.1.3.13). Catalysed by dTDP-4-dehydrorhamnose 3,5-epimerase: AO058_04015.
4) dTDP-4-dehydro-beta-L-rhamnose => dTDP-L-rhamnose. dTDP-L-rhamnose + NADP+ <=> dTDP-4-dehydro-beta-L-rhamnose + NADPH + H+ (R02777, EC 1.1.1.133). Catalysed by dTDP-4-dehydrorhamnose reductase: AO058_00340, AO058_04010.

[UDP-GalNAcA biosynthesis, UDP-GlcNAc => UDP-GalNAcA (module M01036, complete in this genome)]
1) UDP-N-acetyl-alpha-D-glucosamine => UDP-N-acetyl-2-amino-2-deoxy-D-glucuronate. Reaction R00421 (AO058_10630), as in step 1 of module M01035.
2) UDP-N-acetyl-2-amino-2-deoxy-D-glucuronate <=> UDP-N-acetyl-D-galactosaminuronic acid (R08706, EC 5.1.3.45). Catalysed by UDP-N-acetylglucosamine/UDP-N-acetyl-alpha-D-glucosaminouronate 4-epimerase: AO058_10615.
3) From the substrate of step 1: UDP-N-acetyl-alpha-D-glucosamine <=> UDP-N-acetyl-D-galactosamine (R00418, EC 5.1.3.7). Catalysed by UDP-N-acetylglucosamine/UDP-N-acetyl-alpha-D-glucosaminouronate 4-epimerase: AO058_10615.
4) UDP-N-acetyl-D-galactosamine => UDP-N-acetyl-D-galactosaminuronic acid. UDP-N-acetyl-D-galactosamine + 2 NAD+ + H2O <=> UDP-N-acetyl-D-galactosaminuronic acid + 2 NADH + 2 H+ (R06894, EC 1.1.1.-). Catalysed by UDP-N-acetyl-D-glucosamine/UDP-N-acetyl-D-galactosamine dehydrogenase: AO058_10630.

[GDP-Man biosynthesis, Fru-6P => GDP-Man (module M01000, complete in this genome)]
1) D-Fructose 6-phosphate <=> D-Mannose 6-phosphate. D-Mannose 6-phosphate <=> D-Fructose 6-phosphate (R00772, EC 5.3.1.8). Catalysed by mannose-6-phosphate isomerase: AO058_12745.
2) D-Mannose 6-phosphate <=> D-Mannose 1-phosphate (R01818, EC 5.4.2.8). Catalysed by phosphomannomutase: AO058_10520.
3) D-Mannose 1-phosphate => GDP-mannose. GTP + D-Mannose 1-phosphate <=> Diphosphate + GDP-mannose (R00885, EC 2.7.7.13). Catalysed by mannose-1-phosphate guanylyltransferase: AO058_01970.

[UDP-Gal biosynthesis, Gal => UDP-Gal (module M00554, complete in this genome)]
1) alpha-D-Galactose => alpha-D-Galactose 1-phosphate. ATP + alpha-D-Galactose <=> ADP + alpha-D-Galactose 1-phosphate (R01092, EC 2.7.1.6). Catalysed by galactokinase: AO058_02060, AO058_17665.
2) alpha-D-Galactose 1-phosphate => UDP-alpha-D-galactose. UDP-glucose + alpha-D-Galactose 1-phosphate <=> D-Glucose 1-phosphate + UDP-alpha-D-galactose (R00955, EC 2.7.7.12). Catalysed by UDPglucose--hexose-1-phosphate uridylyltransferase: AO058_02065, AO058_17670.

[UDP-GlcA/GalA biosynthesis, UDP-Glc => UDP-GlcA => UDP-GalA (module M00999, complete in this genome)]
1) UDP-glucose => UDP-glucuronate. UDP-glucose + H2O + 2 NAD+ <=> UDP-glucuronate + 2 NADH + 2 H+ (R00286, EC 1.1.1.22). Catalysed by UDPglucose 6-dehydrogenase: AO058_10635.
2) UDP-glucuronate <=> UDP-D-galacturonate (R01385, EC 5.1.3.6). Catalysed by UDP-glucuronate 4-epimerase: AO058_10640.

[UDP-MurNAc biosynthesis, Fru-6P => UDP-MurNAc (module M00995, partly present)]
1) D-Fructose 6-phosphate => D-Glucosamine 6-phosphate. L-Glutamine + D-Fructose 6-phosphate <=> L-Glutamate + D-Glucosamine 6-phosphate (R00768, EC 2.6.1.16). Catalysed by glutamine---fructose-6-phosphate transaminase (isomerizing): AO058_05280.
2) D-Glucosamine 6-phosphate => alpha-D-Glucosamine 1-phosphate. Reaction R02060.
3) alpha-D-Glucosamine 1-phosphate => N-Acetyl-alpha-D-glucosamine 1-phosphate. Reaction R05332.
4) N-Acetyl-alpha-D-glucosamine 1-phosphate => UDP-N-acetyl-alpha-D-glucosamine. Reaction R00416.
5) UDP-N-acetyl-alpha-D-glucosamine => UDP-N-acetyl-3-(1-carboxyvinyl)-D-glucosamine. Phosphoenolpyruvate + UDP-N-acetyl-alpha-D-glucosamine <=> UDP-N-acetyl-3-(1-carboxyvinyl)-D-glucosamine + Orthophosphate (R00660, EC 2.5.1.7). Catalysed by UDP-N-acetylglucosamine 1-carboxyvinyltransferase: AO058_13180.
6) UDP-N-acetyl-3-(1-carboxyvinyl)-D-glucosamine => UDP-N-acetylmuramate. UDP-N-acetylmuramate + NAD+ <=> UDP-N-acetyl-3-(1-carboxyvinyl)-D-glucosamine + NADH + H+ (R03191, EC 1.3.1.98). Catalysed by UDP-N-acetylmuramate dehydrogenase: AO058_09430. Alternatively: UDP-N-acetylmuramate + NADP+ <=> UDP-N-acetyl-3-(1-carboxyvinyl)-D-glucosamine + NADPH + H+ (R03192, EC 1.3.1.98). Catalysed by UDP-N-acetylmuramate dehydrogenase: AO058_09430.

[UDP-Glc biosynthesis, Glc => UDP-Glc (module M00549, partly present)]
1) alpha-D-Glucose => alpha-D-Glucose 6-phosphate. ATP + alpha-D-Glucose <=> ADP + alpha-D-Glucose 6-phosphate (R01786, EC 2.7.1.2). Catalysed by glucokinase: AO058_02100, AO058_10075.
2) alpha-D-Glucose 6-phosphate => D-Glucose 1-phosphate. D-Glucose 1-phosphate <=> alpha-D-Glucose 6-phosphate (R00959, EC 5.4.2.2). Catalysed by phosphoglucomutase: AO058_14695.
3) D-Glucose 1-phosphate => UDP-glucose. Reaction R00289.

[UDP-L-FucNAc biosynthesis, UDP-GlcNAc => UDP-L-FucNAc (module M00923, partly present)]
1) UDP-N-acetyl-alpha-D-glucosamine => UDP-2-acetamido-2,6-dideoxy-beta-L-arabino-hexos-4-ulose. UDP-N-acetyl-alpha-D-glucosamine <=> UDP-2-acetamido-2,6-dideoxy-beta-L-arabino-hexos-4-ulose + H2O (R09697, EC 4.2.1.115). Catalysed by UDP-N-acetylglucosamine 4,6-dehydratase: AO058_00350.
2) UDP-2-acetamido-2,6-dideoxy-beta-L-arabino-hexos-4-ulose => UDP-2-acetamido-2,6-dideoxy-beta-L-lyxo-4-hexulose. Reaction R12553.
3) UDP-2-acetamido-2,6-dideoxy-beta-L-lyxo-4-hexulose => UDP-2-acetamido-2,6-dideoxy-beta-L-talose. Reaction R12552.
4) UDP-2-acetamido-2,6-dideoxy-beta-L-talose <=> UDP-N-acetyl-beta-L-fucosamine (R10676, EC 5.1.3.28). Catalysed by UDP-N-acetyl-L-fucosamine synthase: AO058_00345.

[CMP-Leg5Ac7Ac biosynthesis, UDP-BacNAc4NAc => CMP-Leg5Ac7Ac (module M01011, partly present)]
1) UDP-N,N'-diacetylbacillosamine => 2,4-Diacetamido-2,4,6-trideoxy-D-mannopyranose. Reaction R10187.
2) 2,4-Diacetamido-2,4,6-trideoxy-D-mannopyranose => N,N'-Diacetyllegionaminate. 2,4-Diacetamido-2,4,6-trideoxy-D-mannopyranose + Phosphoenolpyruvate + H2O <=> N,N'-Diacetyllegionaminate + Orthophosphate (R10304, EC 2.5.1.101). Catalysed by N,N'-diacetyllegionaminate synthase: AO058_07925.
3) N,N'-Diacetyllegionaminate => CMP-N,N'-diacetyllegionaminate. CTP + N,N'-Diacetyllegionaminate <=> CMP-N,N'-diacetyllegionaminate + Diphosphate (R10182, EC 2.7.7.82). Catalysed by CMP-N,N'-diacetyllegionaminic acid synthase: AO058_07935.

[Further reactions]
  1,6-Anhydro-N-acetyl-beta-muramate => N-Acetylmuramic acid 6-phosphate. ATP + 1,6-Anhydro-N-acetyl-beta-muramate + H2O <=> ADP + N-Acetylmuramic acid 6-phosphate (R12755, EC 2.7.1.170). Catalysed by anhydro-N-acetylmuramic acid kinase: AO058_07595.
  dTDP-4-oxo-6-deoxy-D-glucose => dTDP-4-amino-4,6-dideoxy-D-galactose. dTDP-4-amino-4,6-dideoxy-D-galactose + 2-Oxoglutarate <=> dTDP-4-oxo-6-deoxy-D-glucose + L-Glutamate (R04438, EC 2.6.1.59). Catalysed by dTDP-4-amino-4,6-dideoxygalactose transaminase: AO058_10625.
  UDP-N-acetyl-alpha-D-glucosamine <=> UDP-N-acetyl-D-mannosamine (R00420, EC 5.1.3.14). Catalysed by UDP-N-acetylglucosamine 2-epimerase (non-hydrolysing): AO058_07910.
  UDP-glucose <=> UDP-alpha-D-galactose (R00291, EC 5.1.3.2). Catalysed by UDP-glucose 4-epimerase: AO058_12035, AO058_17660.
  D-Glucose 1-phosphate => ADP-glucose. ATP + D-Glucose 1-phosphate <=> Diphosphate + ADP-glucose (R00948, EC 2.7.7.27). Catalysed by glucose-1-phosphate adenylyltransferase: glgC (AO058_02375).
  alpha-D-Glucose 6-phosphate <=> D-Fructose 6-phosphate (R13199, EC 5.3.1.9). Catalysed by glucose-6-phosphate isomerase: pgi (AO058_03195).
  D-Fructose => D-Fructose 6-phosphate. ATP + D-Fructose <=> ADP + D-Fructose 6-phosphate (R00760, EC 2.7.1.4). Catalysed by fructokinase: AO058_02030.

[Modules complete in this genome]
  CMP-KDO biosynthesis, ribulose-5P => CMP-KDO (M00063)
  UDP-Gal biosynthesis, Gal => UDP-Gal (M00554)
  dTDP-L-Rha biosynthesis, Glc-1P => dTDP-L-Rha (M00793)
  UDP-GalNAcA biosynthesis, UDP-GlcNAc => UDP-GalNAcA (M01036)
  UDP-GlcA/GalA biosynthesis, UDP-Glc => UDP-GlcA => UDP-GalA (M00999)
  UDP-ManNAc3NAcA biosynthesis, UDP-GlcNAc => UDP-ManNAc3NAcA (M01035)
  GDP-Man biosynthesis, Fru-6P => GDP-Man (M01000)
